25571 (SBRG/Pseudomonas_putida_GEMs): Nitrogen metabolism
Organism: an organism or community that the file does not name
13 reactions and 15 genes.
The model file names no subsystems; reactions are grouped by the subsystem or pathway that their identifiers have in BiGG, VMH, KEGG or MetaCyc, so a group may be only a fragment of its pathway.

- Agmatine + H2O -> N-Carbamoylputrescine + H+ + Ammonium in the cytosol. agmatine deaminase (EC 3.5.3.12), encoded by PP_0266.
- N-Carbamoylputrescine + 2 H2O + 2 H+ -> Bicarbonate + Ammonium + Putrescine in the cytosol. N carbamoylputrescine amidohydrolase (EC 3.5.1.53), encoded by PP_5340.
- Cyanate + H+ + Bicarbonate -> Carbamate + CO2 in the cytosol. Cyanate lyase, encoded by 12633_01687.
- Allantoin + H2O -> Allantoate + H+ in the cytosol. allantoinase (EC 3.5.2.5), encoded by PP_4286.
- ATP + CO2 + Ammonium <-> ADP + Carbamoyl phosphate + 2 H+ in the cytosol. Carbamate kinase (EC 2.7.2.2), encoded by 12633_01021.
- CO2 + H2O <-> Carbonic acid in the cytosol. carboxylic acid dissociation (EC 4.2.1.1), encoded by PP_0100.
- NADH + 2 Nitric oxide + 2 O2 -> H+ + NAD+ + 2 Nitrate in the cytosol. nitric oxide dioxygenase (EC 1.14.12.17), encoded by PP_0808 or 12633_04262.
- H+ + NADH + Nitrate -> H2O + NAD+ + Nitrite in the cytosol. nitrate reductase NADH (EC 1.7.1.1), encoded by PP_1703.
- NADPH + 2 Nitric oxide + 2 O2 -> H+ + NADP+ + 2 Nitrate in the cytosol. nitric oxide dioxygenase (EC 1.14.12.17), encoded by PP_0808.
- H2O + 2 H+ + (-)-Ureidoglycolate -> CO2 + Glyoxylate + 2 Ammonium in the cytosol. Ureidoglycolate hydrolase (EC 3.5.3.19), encoded by PP_4288.
- H2O + O2 + Tyramine -> 4-Hydroxyphenylacetaldehyde + Hydrogen peroxide + Ammonium in the compartment p. Tyramine:oxygen oxidoreductase(deaminating)(flavin-containing) (periplasm) (EC 1.4.3.21, 1.4.3.22, 1.4.3.4), encoded by tynA [a25571_01551] and tynB [a25571_01549].
- Formamide + H2O -> Formate + H+ + Ammonium in the cytosol. Formamidase (EC 3.5.1.49), encoded by 31800_02109.
- 2-Oxoglutarate + L-Glutamine + H+ + NADPH -> 2 L-Glutamate + NADP+ in the chloroplast. Glutamate synthase (NADPH) (EC 1.4.1.13), encoded by 12633_04367 or 12633_03638.